# Inositol phosphate metabolism - Streptococcus suis A7 (serotype 2)
KEGG pathway ssf00562
Organism: Streptococcus suis A7 (serotype 2) (Prokaryotes > Bacteria > Bacilli > Streptococcus)
Genes are placed on KEGG's reference pathway by orthology. The organism may not use every step.
Class: Metabolism > Carbohydrate metabolism

## Reactions
1D-myo-Inositol 3-phosphate => myo-Inositol. 1D-myo-Inositol 3-phosphate + H2O <=> myo-Inositol + Orthophosphate (R01187, EC 3.1.3.25). Catalysed by myo-inositol-1(or 4)-monophosphatase: SSUA7_0970.
Inositol 1-phosphate => myo-Inositol. Inositol 1-phosphate + H2O <=> myo-Inositol + Orthophosphate (R01185, EC 3.1.3.25). Catalysed by myo-inositol-1(or 4)-monophosphatase: SSUA7_0970.
Glycerone phosphate => D-Glyceraldehyde 3-phosphate. D-Glyceraldehyde 3-phosphate <=> Glycerone phosphate (R01015, EC 5.3.1.1). Catalysed by triosephosphate isomerase (TIM): tpiA (SSUA7_0487).
myo-Inositol 4-phosphate => myo-Inositol. myo-Inositol 4-phosphate + H2O <=> myo-Inositol + Orthophosphate (R01186, EC 3.1.3.25). Catalysed by myo-inositol-1(or 4)-monophosphatase: SSUA7_0970.
